One subsystem of Lactobacillus reuteri strain KLR3005 (Tjmoutinho/Lactobacillus), a genome-scale metabolic model of Limosilactobacillus reuteri: 6 reactions and 1 gene.
The model file names no subsystems; reactions are grouped by the subsystem or pathway that their identifiers have in BiGG, VMH, KEGG or MetaCyc, so a group may be only a fragment of its pathway.

reaction | equation | compartment | EC | gene rule | PMID
hydroxycinnamoyl-CoA:anthocyanidin 3,5-diglucoside 5-O-glucoside-6'''-O-hydroxycinnamoyltransferase | 4-Coumaroyl-CoA + Pelargonin <-> CoA + Pelargonidin 3-O-beta-D-glucoside 5-O-(6-coumaroyl-beta-D-glucoside) | cytosol | 2.3.1.153 | 1598_._302_._peg_._2068 | -
hydroxycinnamoyl-CoA:anthocyanidin 3,5-diglucoside 5-O-glucoside-6'''-O-hydroxycinnamoyltransferase | Caffeoyl-CoA + Cyanin <-> CoA + Cyanidin 3-glucoside 5-caffeoylglucoside | cytosol | 2.3.1.153 | 1598_._302_._peg_._2068 | -
hydroxycinnamoyl-CoA:anthocyanidin 3,5-diglucoside 5-O-glucoside-6'''-O-hydroxycinnamoyltransferase | Caffeoyl-CoA + Delphin <-> CoA + Delphinidin 3-glucoside 5-caffoyl-glucoside | cytosol | 2.3.1.153 | 1598_._302_._peg_._2068 | -
hydroxycinnamoyl-CoA:anthocyanidin 3,5-diglucoside 5-O-glucoside-6'''-O-hydroxycinnamoyltransferase | 4-Coumaroyl-CoA + Delphin <-> CoA + Delphinidin 3-O-beta-D-glucoside 5-O-(6-coumaroyl-beta-D-glucoside) | cytosol | 2.3.1.153 | 1598_._302_._peg_._2068 | -
hydroxycinnamoyl-CoA:anthocyanidin 3,5-diglucoside 5-O-glucoside-6'''-O-hydroxycinnamoyltransferase | Caffeoyl-CoA + Pelargonin <-> CoA + Pelargonidin 3-glucoside 5-caffeoylglucoside | cytosol | 2.3.1.153 | 1598_._302_._peg_._2068 | -
hydroxycinnamoyl-CoA:anthocyanidin 3,5-diglucoside 5-O-glucoside-6'''-O-hydroxycinnamoyltransferase | 4-Coumaroyl-CoA + Cyanin <-> CoA + Cyanidin 3-O-beta-D-glucoside 5-O-(6-coumaroyl-beta-D-glucoside) | cytosol | 2.3.1.153 | 1598_._302_._peg_._2068 | -

Subsystem: Anthocyanin biosynthesis